S. cerevisiae genome-scale model (desmondlun/MOST): Exchange reactions
Organism: an organism or community that the file does not name
211 reactions.

- biomass [cytosol] => biomass [extracellular]. Growth, no gene assigned.
Boundary reactions, boundary, leaves the system: zymosterol; xanthine; uridine; urea; uracil; thymine; thymidine; thiamin; sulfate; sucrose; succinate; stearic acid; spermine; sorbose; sodium; S-methyl-L-methionine; S-adenosyl-L-methionine; riboflavin; pyruvate; potassium; pimelic acid; phosphate; peptide; palmitic acid; oxygen; oxidized glutathione; oligopeptide; nicotinamide mononucleotide; NH3; myristic acid; myo-inositol; methane; melibiose; maltose; malate; L-valine; L-tyrosine; L-tryptophan; L-threonine; L-serine; L-proline; L-phenylalanine; L-ornithine; L-methionine; L-lysine; L-leucine; L-isoleucine; L-histidine; L-glutamine; L-glutamate; L-glucitol; L-cysteine; L-aspartate; L-asparagine; L-arginine; L-alanine; inosine; hypoxanthine; guanosine; guanine; glycolaldehyde; glycine; glycerol; glucosamine; gamma-aminobutyrate; fumarate; formate; ethanol; ergosterol; dTTP; D-ribose; D-rhamnose; D-mannitol; dipeptide; D-glucosamine 6-phosphate; D-galactose; D-fructose; deoxyuridine; deoxyinosine; deoxyguanosine; deoxycytidine; deoxyadenosine; D-arabinose; cytosine; cytidine; CO2; citrate; choline; biotin; biomass; beta-D-fucose; alpha-D-mannose; alpha-D-glucose; alpha,alpha-trehalose; allantoin; adenosine 3',5'-bisphosphate; adenosine; adenine; acetate; acetaldehyde; 8-amino-7-oxononanoate; 7,8-diaminononanoate; 2-oxoglutarate; (R)-pantothenate; (R)-lactate.
Boundary reactions, extracellular, leaves the system: zymosterol; xanthine; uridine; urea; uracil; thymine; thymidine; thiamin; sulfate; sucrose; succinate; stearic acid; spermine; sorbose; sodium; S-methyl-L-methionine; S-adenosyl-L-methionine; riboflavin; pyruvate; potassium; pimelic acid; phosphate; peptide; palmitic acid; oxygen; oxidized glutathione; oligopeptide; nicotinamide mononucleotide; NH3; myristic acid; myo-inositol; methane; melibiose; maltose; malate; L-valine; L-tyrosine; L-tryptophan; L-threonine; L-serine; L-proline; L-phenylalanine; L-ornithine; L-methionine; L-lysine; L-leucine; L-isoleucine; L-histidine; L-glutamine; L-glutamate; L-glucitol; L-cysteine; L-aspartate; L-asparagine; L-arginine; L-alanine; inosine; hypoxanthine; guanosine; guanine; glycolaldehyde; glycine; glycerol; glucosamine; gamma-aminobutyrate; fumarate; formate; ethanol; ergosterol; dTTP; D-ribose; D-rhamnose; D-mannitol; dipeptide; D-glucosamine 6-phosphate; D-galactose; D-fructose; deoxyuridine; deoxyinosine; deoxyguanosine; deoxycytidine; deoxyadenosine; D-arabinose; cytosine; cytidine; CO2; citrate; choline; biotin; biomass; beta-D-fucose; alpha-D-mannose; alpha-D-glucose; alpha,alpha-trehalose; allantoin; adenosine 3',5'-bisphosphate; adenosine; adenine; acetate; acetaldehyde; 8-amino-7-oxononanoate; 7,8-diaminononanoate; 2-oxoglutarate; (R)-pantothenate; (R)-lactate.